One subsystem of Path2Models BMID000000141363, a genome-scale metabolic model of Rubrivivax gelatinosus (strain NBRC 100245 / IL144): 17 reactions and 17 genes.
The model assigns no subsystems; reactions are grouped by the KEGG pathway of their KEGG reaction, so a group may be only a fragment of its pathway. Arrows are two-way because the pipeline did not curate directions.

- ATP + L-aspartate(1-) <=> 4-phosphonato-L-aspartic acid(2-) + ADP in the intracellular. ATP:L-aspartate 4-phosphotransferase (EC 2.7.2.4), encoded by RGE_31600. KEGG R00480.
- H(+) + 4-phosphonato-L-aspartic acid(2-) + NADPH <=> L-aspartate 4-semialdehyde + NADP(+) + phosphate in the intracellular. L-Aspartate-4-semialdehyde:NADP+ oxidoreductase (phosphorylating) (EC 1.2.1.11), encoded by RGE_12500. KEGG R02291.
- H(+) + NADH(2-) + L-aspartate 4-semialdehyde <=> L-homoserine zwitterion + NAD(+) in the intracellular. L-Homoserine:NAD+ oxidoreductase (EC 1.1.1.3), encoded by RGE_32590. KEGG R01773.
- H(+) + L-aspartate 4-semialdehyde + NADPH <=> L-homoserine zwitterion + NADP(+) in the intracellular. L-homoserine:NADP+ oxidoreductase (EC 1.1.1.3), encoded by RGE_32590. KEGG R01775.
- H(+) + NADPH + (S)-2,3-dihydrodipicolinate <=> (S)-2,3,4,5-tetrahydrodipicolinate(2-) + NADP(+) in the intracellular. 2,3,4,5-Tetrahydrodipicolinate:NADP+ oxidoreductase (EC 1.3.1.26), encoded by RGE_45130. KEGG R04199.
- H(+) + NADH(2-) + (S)-2,3-dihydrodipicolinate <=> (S)-2,3,4,5-tetrahydrodipicolinate(2-) + NAD(+) in the intracellular. 2,3,4,5-Tetrahydrodipicolinate:NAD+ oxidoreductase (EC 1.3.1.26), encoded by RGE_45130. KEGG R04198.
- H2O + (S)-2,3,4,5-tetrahydrodipicolinate(2-) + succinyl-CoA(5-) <=> CoA + L-2-succinylamino-6-oxoheptanedioate(3-) in the intracellular. Succinyl-CoA:2,3,4,5-tetrahydropyridine-2,6-dicarboxylate N-succinyltransferase (EC 2.3.1.117), encoded by RGE_24050. KEGG R04365.
- L-2-succinylamino-6-oxoheptanedioate(3-) + L-glutamate <=> N-(3-carboxylatopropionyl)-LL-2,6-diaminopimelate(2-) + 2-oxoglutarate in the intracellular. N-Succinyl-L-2,6-diaminoheptanedioate:2-oxoglutarate amino-transferase (EC 2.6.1.17), encoded by RGE_24060. KEGG R04475.
- 2-oxoglutarate + L-2-aminoadipate <=> 2-oxoadipate(2-) + L-glutamate in the intracellular. L-2-aminoadipate:2-oxoglutarate aminotransferase (EC 2.6.1.39), encoded by RGE_02400. KEGG R01939.
- H2O + 2-oxoglutarate + acetyl-CoA(4-) <=> H(+) + (2R)-homocitrate + CoA in the intracellular. acetyl-CoA:2-oxoglutarate C-acetyltransferase (thioester-hydrolysing, carboxymethyl forming) (EC 2.3.3.14, 4.1.3.21), encoded by RGE_43100. KEGG R00271.
- H2O + but-1-ene-1,2,4-tricarboxylate <=> (2R)-homocitrate in the intracellular. 2-Hydroxybutane-1,2,4-tricarboxylate hydro-lyase (EC 4.2.1.114, 4.2.1.36, 4.2.1.79), encoded by RGE_38310. KEGG R03444.
- succinate(2-) + (2S,6S)-2,6-diaminopimelic acid dizwitterion <=> N-(3-carboxylatopropionyl)-LL-2,6-diaminopimelate(2-) + H2O in the intracellular. N-Succinyl-LL-2,6-diaminoheptanedioate amidohydrolase (EC 3.5.1.18), encoded by RGE_19020 or RGE_24030. KEGG R02734.
- pyruvate + L-aspartate 4-semialdehyde <=> H(+) + H2O + (4S)-4-hydroxy-2,3,4,5-tetrahydro-(2S)-dipicolinate in the intracellular. L-aspartate-4-semialdehyde hydro-lyase [adding pyruvate and cyclizing; (2S,4S)-4-hydroxy-2,3,4,5-tetrahydrodipicolinate-forming] (EC 4.3.3.-, 4.3.3.7), encoded by RGE_05250 or RGE_34810. KEGG R10147.
- H(+) + UDP-N-acetylmuramoyl-L-alanyl-D-glutamyl-6-carboxy-L-lysyl-D-alanyl-D-alanine + ADP + phosphate <=> UDP-N-acetylmuramoyl-L-alanyl-D-gamma-glutamyl-meso-2,6-diaminoheptanedioate(4-) + ATP + D-alanyl-D-alanine in the intracellular. UDP-N-acetylmuramoyl-L-alanyl-D-glutamyl-meso-2,6-diaminoheptanedioate:D-alanyl-D-alanine ligase(ADP-forming) (EC 6.3.2.10, 6.3.2.15), encoded by RGE_09500. KEGG R04617.
- H(+) + UDP-N-acetylmuramoyl-L-alanyl-D-gamma-glutamyl-meso-2,6-diaminoheptanedioate(4-) + ADP + phosphate <=> ATP + meso-2,6-diaminopimelic acid dizwitterion + UDP-N-acetylmuramoyl-L-alanyl-D-glutamate(4-) in the intracellular. UDP-N-acetylmuramoyl-L-alanyl-D-glutamate:(L)-meso-2,6-diaminoheptanedioate gamma-ligase (ADP-forming) (EC 6.3.2.13), encoded by RGE_09490. KEGG R02788.
- (2S,6S)-2,6-diaminopimelic acid dizwitterion <=> meso-2,6-diaminopimelic acid dizwitterion in the intracellular. LL-2,6-Diaminoheptanedioate 2-epimerase (EC 5.1.1.7), encoded by RGE_05120. KEGG R02735.
- H(+) + meso-2,6-diaminopimelic acid dizwitterion <=> CO(2) + L-lysinium(1+) in the intracellular. meso-2,6-diaminoheptanedioate carboxy-lyase (L-lysine-forming) (EC 4.1.1.20), encoded by RGE_08130. KEGG R00451.

Subsystem: Lysine biosynthesis